Cardiolipin Biosynthesis CL(a-15:0/i-15:0/16:0/a-17:0) (SMP0400012)

Organism: Homo sapiens
Category: Metabolite Pathway / Metabolic

Description
Cardiolipin (CL) is an important component of the inner mitochondrial membrane where it constitutes about 20% of the total lipid composition. It is essential for the optimal function of numerous enzymes that are involved in mitochondrial energy metabolism (Wikipedia). Cardiolipin biosynthesis occurs mainly in the mitochondria, but there also exists an alternative synthesis route for CDP-diacylglycerol that takes place in the endoplasmic reticulum. This second route may supplement this pathway. All membrane-localized enzymes are coloured dark green in the image. First, dihydroxyacetone phosphate (or glycerone phosphate) from glycolysis is used by the cytosolic enzyme glycerol-3-phosphate dehydrogenase [NAD(+)] to synthesize sn-glycerol 3-phosphate. Second, the mitochondrial outer membrane enzyme glycerol-3-phosphate acyltransferase esterifies an acyl-group to the sn-1 position of sn-glycerol 3-phosphate to form 1-acyl-sn-glycerol 3-phosphate (lysophosphatidic acid or LPA). Third, the enzyme 1-acyl-sn-glycerol-3-phosphate acyltransferase converts LPA into phosphatidic acid (PA or 1,2-diacyl-sn-glycerol 3-phosphate) by esterifying an acyl-group to the sn-2 position of the glycerol backbone. PA is then transferred to the inner mitochondrial membrane to continue cardiolipin synthesis. Fourth, magnesium-dependent phosphatidate cytidylyltransferase catalyzes the conversion of PA into CDP-diacylglycerol. Fifth, CDP-diacylglycerol--glycerol-3-phosphate 3-phosphatidyltransferase synthesizes phosphatidylglycerophosphate (PGP). Sixth, phosphatidylglycerophosphatase and protein-tyrosine phosphatase dephosphorylates PGP to form phosphatidylglycerol (PG). Last, cardiolipin synthase catalyzes the synthesis of cardiolipin by transferring a phosphatidyl group from a second CDP-diacylglycerol to PG. It requires a divalent metal cation cofactor.

Reactions among these elements
1. Dihydroxyacetone phosphate + NADH => Glycerol 3-phosphate + NAD; catalyst: Glycerol-3-phosphate dehydrogenase [NAD(+)], cytoplasmic (GPD1)

Proteins
Glycerol-3-phosphate dehydrogenase [NAD(+)], cytoplasmic (GPD1, P21695); 1-Acyl-sn-glycerol-3-phosphate acyltransferase epsilon (AGPAT5, Q9NUQ2); Phosphatidate cytidylyltransferase 2 (CDS2, O95674); CDP-diacylglycerol--glycerol-3-phosphate 3-phosphatidyltransferase, mitochondrial (PGS1, Q32NB8); Phosphatidylglycerophosphatase and protein-tyrosine phosphatase 1 (PTPMT1, Q8WUK0); Cardiolipin synthase (CRLS1, Q9UJA2); Glycerol-3-phosphate acyltransferase

Genes in the diagram
GPAM

Metabolites
Anteisopentadecanoyl-CoA; CDP-DG(a-15:0/i-15:0); Coenzyme A; Cytidine monophosphate; Cytidine triphosphate; Dihydroxyacetone phosphate; Glycerol 3-phosphate; Hydrogen Ion; Isopentadecanoyl-CoA; NAD; NADH; PG(16:0/16:0); Phosphate; Pyrophosphate; Water

References
PMID 16678169, PMID 21173190, PMID 22409430, PMID 18238778, PMID 24549054, PMID 7772607, PMID 14702039, PMID 17974005